Path2Models BMID000000142727: Carbon fixation pathways in prokaryotes
Organism: Streptococcus thermophilus JIM 8232
15 reactions and 21 genes.
The model assigns no subsystems; reactions are grouped by the KEGG pathway of their KEGG reaction, so a group may be only a fragment of its pathway. Arrows are two-way because the pipeline did not curate directions.

1. isocitrate hydro-lyase (cis-aconitate-forming), EC 4.2.1.3
   H2O + cis-aconitate(3-) <=> isocitrate(3-)  (intracellular)
   Genes: STH8232_1493
   KEGG R01900

2. Isocitrate:NADP+ oxidoreductase (decarboxylating), EC 1.1.1.42
   CO(2) + 2-oxoglutarate + NADPH <=> NADP(+) + isocitrate(3-)  (intracellular)
   Genes: STH8232_1491
   KEGG R00267

3. 5,10-methylenetetrahydrofolate:NADP+ oxidoreductase, EC 1.5.1.5
   (6R)-5,10-methylenetetrahydrofolate + NADP(+) <=> (6R)-5,10-methenyltetrahydrofolate + NADPH  (intracellular)
   Genes: STH8232_0802
   KEGG R01220

4. 5,10-Methenyltetrahydrofolate 5-hydrolase (decyclizing), EC 3.5.4.9, 6.3.4.3
   H2O + (6R)-5,10-methenyltetrahydrofolate <=> H(+) + 10-formyltetrahydrofolate(2-)  (intracellular)
   Genes: STH8232_0802
   KEGG R01655

5. Formate:tetrahydrofolate ligase (ADP-forming), EC 3.5.4.9, 6.3.4.3
   ATP + formate + (6S)-5,6,7,8-tetrahydrofolate <=> 10-formyltetrahydrofolate(2-) + ADP + phosphate  (intracellular)
   Genes: STH8232_0974 or STH8232_0052 or STH8232_0053
   KEGG R00943

6. citrate hydro-lyase (cis-aconitate-forming), EC 4.2.1.3, 4.2.1.4
   H2O + cis-aconitate(3-) <=> citrate  (intracellular)
   Genes: STH8232_1493
   KEGG R01325

7. acetyl-CoA:oxaloacetate C-acetyltransferase [(pro-S)-carboxymethyl-forming, ADP-phosphorylating], EC 2.3.3.8, 4.1.3.6
   CoA + citrate + ATP <=> acetyl-CoA(4-) + oxaloacetate + ADP + phosphate  (intracellular)
   Genes: STH8232_1492
   KEGG R00352

8. acetyl-CoA:phosphate acetyltransferase, EC 2.3.1.8
   CoA + acetyl phosphate(2-) <=> acetyl-CoA(4-) + phosphate  (intracellular)
   Genes: STH8232_1681
   KEGG R00230

9. Acetyl-CoA:carbon-dioxide ligase (ADP-forming), EC 6.4.1.2
   H(+) + malonyl-CoA(5-) + ADP + phosphate <=> acetyl-CoA(4-) + ATP + bicarbonate  (intracellular)
   Genes: STH8232_0497 or STH8232_0500 or STH8232_0501 or STH8232_0502
   KEGG R00742

10. pyruvate:ferredoxin 2-oxidoreductase (CoA-acetylating), EC 1.2.7.-, 1.2.7.1
   H(+) + CO(2) + reduced ferredoxin + acetyl-CoA(4-) <=> CoA + oxidized ferredoxin + pyruvate  (intracellular)
   Genes: STH8232_1235 or STH8232_1236 or STH8232_1238 or STH8232_1239 or STH8232_1908
   KEGG R01196

11. 2-oxoglutarate:ferredoxin oxidoreductase (decarboxylating), EC 1.2.7.3
   2 H(+) + CO(2) + 2 reduced ferredoxin + succinyl-CoA(5-) <=> CoA + 2 oxidized ferredoxin + 2-oxoglutarate  (intracellular)
   Genes: STH8232_1235
   KEGG R01197

12. ATP:pyruvate,water phosphotransferase, EC 2.7.9.2
   H2O + pyruvate + ATP <=> 2 H(+) + AMP + phosphoenolpyruvate + phosphate  (intracellular)
   Genes: STH8232_1401
   KEGG R00199

13. phosphate:oxaloacetate carboxy-lyase (adding phosphate;phosphoenolpyruvate-forming), EC 4.1.1.31
   H(+) + oxaloacetate + phosphate <=> CO(2) + H2O + phosphoenolpyruvate  (intracellular)
   Genes: STH8232_0911
   KEGG R00345

14. ATP:acetate phosphotransferase, EC 2.7.2.1, 2.7.2.15
   acetyl phosphate(2-) + ADP <=> acetate + ATP  (intracellular)
   Genes: STH8232_2140
   KEGG R00315

15. 5-methyltetrahydrofolate:NAD+ oxidoreductase, EC 1.5.1.20
   H(+) + NADH(2-) + (6R)-5,10-methylenetetrahydrofolate <=> 5-methyltetrahydrofolate(2-) + NAD(+)  (intracellular)
   Genes: STH8232_0969
   KEGG R07168